Arginine and proline metabolism in Enterococcus faecalis TX0027
Subsystem of AGORA2 Enterococcus faecalis TX0027, a genome-scale metabolic model of Enterococcus faecalis TX0027, version 2.01. It holds 24 reactions and 42 genes.

1. 5-deoxyadenosine nuclosidase (5DOAN)
   5-Deoxyadenosine + H2O => 5-deoxyribose + Adenine  (cytosol)

2. Adenosylmethionine Decarboxylase (ADMDC), EC 4.1.1.50
   S-Adenosyl-L-methionine + H+ => S-Adenosylmethioninamine + CO2  (cytosol)

3. Agmantine deiminase (AGMD), EC 3.5.3.12
   agmatinium(2+) + H2O => N-Carbamoylputrescine + Ammonium  (cytosol)
   Genes: WP_002364800.1 or HMPREF9501_RS08920

4. Arginine deiminase (ARGDA), EC 3.5.3.6
   L-arginine + H2O => L-citrulline + Ammonium  (cytosol)
   Genes: (WP_002356129.1 or HMPREF9501_RS07440) or (HMPREF9501_RS07440 or WP_002356129.1)

5. Carbamate kinase (CBMKr), EC 2.7.2.2
   ATP + CO2 + Ammonium <=> ADP + Carbamoyl phosphate + 2 H+  (cytosol)
   Genes: HMPREF9501_RS10140 or WP_002356592.1 or WP_002355590.1 or HMPREF9501_RS08925 or HMPREF9501_RS07430 or HMPREF9501_RS12385

6. N-acetylornithine carbamoyltransferase (ACOCT), EC 2.1.3.9
   N(2)-acetyl-L-ornithine + Carbamoyl phosphate => N-Acetyl-L-citrulline + phosphate  (cytosol)
   Genes: HMPREF9501_RS05135 or WP_002363962.1

7. L-Erythro-4-Hydroxyglutamate:2-Oxoglutarate Aminotransferase (EHGLAT), EC 2.6.1.1
   2-Oxoglutarate + erythro-4-hydroxy-L-glutamate(1-) => 4-hydroxy-2-oxoglutarate(2-) + L-glutamate  (cytosol)
   Genes: WP_002355768.1 or HMPREF9501_RS17680 or WP_002356794.1 or HMPREF9501_RS11160 or HMPREF9501_RS07385

8. 2-dehydro-3-deoxy-phosphogluconate aldolase (DDPGA), EC 4.1.2.14
   4-hydroxy-2-oxoglutarate(2-) <=> glyoxylate + Pyruvate  (cytosol)
   Genes: ((HMPREF9501_RS12210 or WP_002365375.1 or HMPREF9501_RS15235 or HMPREF9501_RS11715) and (HMPREF9501_RS11715 or HMPREF9501_RS15235 or HMPREF9501_RS12210)) or (WP_002365375.1 or HMPREF9501_RS12210 or HMPREF9501_RS15235 or HMPREF9501_RS11715)

9. glutamate 5-kinase (GLU5K), EC 2.7.2.11
   ATP + L-glutamate => ADP + L-Glutamate 5-phosphate  (cytosol)
   Genes: 749498.3.818.peg

10. Glutamate-5-semialdehyde dehydrogenase, reversible (G5SDr), EC 1.2.1.41
   L-Glutamate 5-phosphate + H+ + NADPH <=> L-Glutamate 5-semialdehyde + NADP+ + phosphate  (cytosol)
   Genes: 749498.3.819.peg

11. ornithine transacetylase (ORNTAC), EC 2.3.1.35
   N(2)-acetyl-L-ornithine + L-glutamate <=> N-acetyl-L-glutamate(2-) + Ornithine  (cytosol)
   Genes: 749498.3.1298_17.peg or 749498.3.2341_17.peg

12. L-Arginine:glycine amidinotransferase (ARGAMDTR)
   4-Aminobutanoate + L-arginine <=> 4-Guanidinobutanoate + Ornithine  (cytosol)
   Genes: HMPREF9501_RS08335

13. 4-Guanidinobutanoate amidinohydrolase (4GBTAH)
   4-Guanidinobutanoate + H2O <=> 4-Aminobutanoate + Urea  (cytosol)
   Genes: HMPREF9501_RS12365 or HMPREF9501_RS18850 or HMPREF9501_RS18845 or HMPREF9501_RS12420

14. ornithine cyclodeaminase (ORNCD), EC 4.3.1.12
   Ornithine => Ammonium + L-proline  (cytosol)
   Genes: 749498.3.2716.peg or 749498.3.745.peg

15. L-ProlineNADP+ 5-oxidoreductase (P5CRyr), EC 1.5.1.2
   NADP+ + L-proline <=> 1-Pyrroline-5-carboxylate + 2 H+ + NADPH  (cytosol)
   Genes: HMPREF9501_RS18010 or WP_002362189.1 or HMPREF9501_RS10945 or WP_002355848.1

16. L-ProlineNAD+ 5-Oxidoreductase (PRO1x), EC 1.5.1.2, 1.5.99.8
   NAD+ + L-proline => 1-Pyrroline-5-carboxylate + 2 H+ + NADH  (cytosol)
   Genes: WP_002362189.1 or HMPREF9501_RS18010 or HMPREF9501_RS10945 or WP_002355848.1

17. ornithine transaminase (ORNTA), EC 2.6.1.13
   2-Oxoglutarate + Ornithine => L-Glutamate 5-semialdehyde + L-glutamate  (cytosol)

18. gamma-glutamyl-gamma aminobutyric acid dehydrogenase (GGGABADr), EC 1.2.1.-
   gamma-glutamyl-gamma-butyraldehyde + H2O + NADP+ <=> gamma-glutamyl-gamma aminobutyric acid + 2 H+ + NADPH  (cytosol)
   Genes: HMPREF9501_RS14425 or WP_002399334.1

19. Gamma-glutamyl-gamma aminobutyric acid dehydrogenase, NAD (GGGABARr), EC 1.2.1.-
   gamma-glutamyl-gamma-butyraldehyde + H2O + NAD+ <=> gamma-glutamyl-gamma aminobutyric acid + 2 H+ + NADH  (cytosol)
   Genes: HMPREF9501_RS14425 or WP_002399334.1

20. Glutathionylspermidine amidase (GSPMDA), EC 3.5.1.78
   Glutathionylspermidine + H2O => Reduced glutathione + Spermidine  (cytosol)
   Genes: WP_002391515.1

21. Spermidine:putrescine 4-aminobutyltransferase (PSCNABT)
   Putrescine + Spermidine <=> trimethylenediaminium + Homospermidine  (cytosol)
   Genes: WP_002398526.1 or WP_002358342.1

22. Putrescine:putrescine 4-aminobutyltransferase (ammonia-forming) (PTRCABT)
   2 Putrescine <=> Homospermidine + Ammonium  (cytosol)
   Genes: WP_002358342.1 or WP_002398526.1

23. methylthioadenosine nucleosidase (MTAN), EC 3.2.2.16
   5-Methylthioadenosine + H2O => 5-Methylthio-D-ribose + Adenine  (cytosol)
   Genes: HMPREF9501_RS13670 and HMPREF9501_RS13670

24. Succinylarginine dihydrolase (SADH), EC 2.6.1.69
   2 H2O + 2 H+ + N2-Succinyl-L-arginine => CO2 + 2 Ammonium + N2-Succinyl-L-ornithine  (cytosol)
   Genes: HMPREF9501_RS07440 or WP_002356129.1

Genes: HMPREF9501_RS12365, HMPREF9501_RS18850, HMPREF9501_RS18845, HMPREF9501_RS12420, HMPREF9501_RS05135, WP_002363962.1, WP_002364800.1, HMPREF9501_RS08920, HMPREF9501_RS08335, WP_002356129.1, HMPREF9501_RS07440, HMPREF9501_RS10140, WP_002356592.1, WP_002355590.1, HMPREF9501_RS08925, HMPREF9501_RS07430, HMPREF9501_RS12385, HMPREF9501_RS12210, WP_002365375.1, HMPREF9501_RS15235, HMPREF9501_RS11715, WP_002355768.1, HMPREF9501_RS17680, WP_002356794.1, HMPREF9501_RS11160, HMPREF9501_RS07385, 749498.3.819.peg, HMPREF9501_RS14425, WP_002399334.1, 749498.3.818.peg, WP_002391515.1, HMPREF9501_RS13670, 749498.3.2716.peg, 749498.3.745.peg, 749498.3.1298_17.peg, 749498.3.2341_17.peg, HMPREF9501_RS18010, WP_002362189.1, HMPREF9501_RS10945, WP_002355848.1, WP_002398526.1, WP_002358342.1